One subsystem of Model Exported from COBRA Toolbox (emilpaulitz/PCM), a genome-scale metabolic model of an organism or community that the file does not name: 4 reactions and 1 gene.

1. monogalactosyldiacylglycerol synthase, EC 2.4.1.46
   UDP-alpha-D-galactose [chloroplast] + [GL0201] DG(18:2(9Z,12Z)/18:2(9Z,12Z)) [chloroplastMembrane] -> Uridine diphosphate [chloroplast] + H+, proton [chloroplast] + [GL0501] MGDG(18:2(9Z,12Z)/18:2(9Z,12Z)) [chloroplastMembrane]
   Evidence: PMID 11553816

2. omega-6 fatty acid desaturase, chloroplastic, EC 1.14.19.23
   O2, oxygen [chloroplast] + 2 H+, proton [chloroplast] + 2 Reduced ferredoxin [chloroplast] + [GL0501] MGDG(18:1(9Z)/18:2(9Z,12Z)) [chloroplastMembrane] -> 2 H2O, water [chloroplast] + 2 Oxidized ferredoxin [chloroplast] + [GL0501] MGDG(18:2(9Z,12Z)/18:2(9Z,12Z)) [chloroplastMembrane]
   Genes: LOC102590621

3. sn-2 acyl-lipid omega-3 desaturase, chloroplastic, EC 1.14.19.35
   O2, oxygen [chloroplast] + 2 H+, proton [chloroplast] + 2 Reduced ferredoxin [chloroplast] + [GL0501] MGDG(18:2(9Z,12Z)/18:2(9Z,12Z)) [chloroplastMembrane] -> 2 H2O, water [chloroplast] + 2 Oxidized ferredoxin [chloroplast] + [GL0501] MGDG(18:2(9Z,12Z)_18:3(9Z,12Z,15Z)) [chloroplastMembrane]
   Evidence: PMID 15545277

4. omega-6 fatty acid desaturase, chloroplastic, EC 1.14.19.23
   O2, oxygen [chloroplast] + 2 H+, proton [chloroplast] + 2 Reduced ferredoxin [chloroplast] + [GL0501] DGDG(18:1(9Z)_18:2(9Z,12Z)) [chloroplastMembrane] -> 2 H2O, water [chloroplast] + 2 Oxidized ferredoxin [chloroplast] + [GL0501] DGDG(18:2(9Z,12Z)/18:2(9Z,12Z)) [chloroplastMembrane]
   Genes: LOC102590621

Subsystem: galactolipid synthesis, eukaryotic pathway